# Bacterial invasion of epithelial cells - Listeria ivanovii subsp. londoniensis WSLC 30167
KEGG pathway lia05100
Organism: Listeria ivanovii subsp. londoniensis WSLC 30167 (Prokaryotes > Bacteria > Bacilli > Listeria)
Derived from the reference map by orthology, which does not show that the pathway is active here.
Class: Human Diseases > Infectious disease: bacterial

Genes
* JL58_02185: internalin [K13730]
* JL58_03760: hypothetical protein [K13730]
* JL58_02190: internalin [K13731]
* JL58_02200: internalin [K13731]
